A KEGG organism pathway
Organism: Vogesella sp. XCS3 (Prokaryotes > Bacteria > Betaproteobacteria > Vogesella)
Projected from a reference pathway through KEGG orthologs, so not all of it need apply to this organism.
Only part of this genome's gene assignments is listed here.

[Reaction sequence 1]
(1) Nitrate => Nitrite. Nitrite + Acceptor + H2O <=> Nitrate + Reduced acceptor (R00798, EC 1.7.99.-). Catalysed by nitrate reductase / nitrite oxidoreductase, beta subunit: narH (LCH97_16090); nitrate reductase gamma subunit: narI (LCH97_16100).
(2) Nitrite => Ammonia. Ammonia + 3 NAD+ + 2 H2O <=> Nitrite + 3 NADH + 3 H+ (R00787, EC 1.7.1.4). Catalysed by nitrite reductase [NAD(P)H] small subunit: nirD (LCH97_02095); nitrite reductase [NAD(P)H] large subunit: nirB (LCH97_02090). Alternatively: Ammonia + 3 NADP+ + 2 H2O <=> Nitrite + 3 NADPH + 3 H+ (R00789, EC 1.7.1.4). Catalysed by nitrite reductase [NAD(P)H] small subunit: nirD; nitrite reductase [NAD(P)H] large subunit: nirB.

[Further reactions]
* Nitrate => Nitrite. Nitrate + Hydroquinone <=> Nitrite + Quinone + H2O (R09497, EC 1.7.5.1). Catalysed by nitrate reductase / nitrite oxidoreductase, beta subunit: narH; nitrate reductase gamma subunit: narI.

This pathway is Nitrogen cycle - Vogesella sp. XCS3.
KEGG pathway vox01310
Class: Pathway map

[Modules complete in this genome]
* Assimilatory nitrate reduction, nitrate => ammonia (M00531)
